709 (emmaatlls/git_repository_emma): Citric Acid Cycle
Organism: an organism or community that the file does not name
12 reactions and 17 genes.
The model file names no subsystems; reactions are grouped by the subsystem or pathway that their identifiers have in BiGG, VMH, KEGG or MetaCyc, so a group may be only a fragment of its pathway.

reaction | equation | compartment | EC | gene rule | PMID
FRD3: Fumarate reductase | 2-Demethylmenaquinol 8 + Fumarate => 2-Demethylmenaquinone 8 + Succinate | cytosol | 1.3.99.1 | - | -
SUCOAS: Succinyl-CoA synthetase (ADP-forming) | ATP + CoA + Succinate <=> ADP + Phosphate + Succinyl-CoA | cytosol | 6.2.1.5 | BFONLB_01898 and BFONLB_01899 | -
FUM: Fumarase | Fumarate + H2O <=> L-Malate | cytosol | 4.2.1.2 | BFONLB_04142 or BFONLB_05410 | -
MDH: Malate dehydrogenase | L-Malate + NAD+ <=> H+ + NADH + Oxaloacetate | cytosol | 1.1.1.299, 1.1.1.37 | BFONLB_06424 or BFONLB_06850 | -
CS: Citrate synthase | Acetyl-CoA + H2O + Oxaloacetate => Citrate + CoA + H+ | cytosol | 2.3.3.1, 2.3.3.16, 2.3.3.3 | BFONLB_06848 | -
ACONT: Aconitate hydratase | Citrate <=> Isocitrate | cytosol | 4.2.1.3 | BFONLB_02171 | -
ACONTb: Aconitase (half-reaction B, Isocitrate hydro-lyase) | Cis-Aconitate + H2O <=> Isocitrate | cytosol | 4.2.1.3 | BFONLB_02171 | -
ICDHyr: Isocitrate dehydrogenase (NADP) | Isocitrate + NADP+ <=> 2-Oxoglutarate + CO2 + NADPH | cytosol | 1.1.1.42 | BFONLB_06849 | -
AKGDH: 2-Oxogluterate dehydrogenase | 2-Oxoglutarate + CoA + NAD+ => CO2 + NADH + Succinyl-CoA | cytosol | 1.2.1.52, 1.2.4.2, 1.8.1.4, 2.3.1.61 | BFONLB_03531 or (BFONLB_01760 and BFONLB_04603 and BFONLB_04604) | -
OXGDC: 2 oxoglutarate decarboxylase | 2-Oxoglutarate + H+ => CO2 + Succinic semialdehyde | cytosol | 4.1.1.71 | BFONLB_06573 | -
ACONTa: Aconitase (half-reaction A, Citrate hydro-lyase) | Citrate <=> Cis-Aconitate + H2O | cytosol | 4.2.1.3 | BFONLB_02171 | -
SUCD1: Succinate dehydrogenase | FADH2 + Fumarate => FAD + Succinate | cytosol | 1.3.5.1 | BFONLB_06926 and BFONLB_06927 and BFONLB_06928 | -